# Phosphotransferase system (PTS) - Vibrio anguillarum 775
KEGG pathway van02060
Organism: Vibrio anguillarum 775 (Prokaryotes > Bacteria > other Gammaproteobacteria > Vibrio)
The steps and any description are KEGG's general ones. This genome's genes are matched to them by orthology.
Class: Environmental Information Processing > Membrane transport

The phosphoenolpyruvate (PEP)-dependent phosphotransferase system (PTS) is a major mechanism used by bacteria for uptake of carbohydrates, particularly hexoses, hexitols, and disaccharides, where the source of energy is from PEP. The PTS consists of two general components, enzyme I (EI) and histidine phosphocarrier protein (HPr), and of membrane-bound sugar specific permeases (enzymes II). Each enzyme II (EII) complex consists of one or two hydrophobic integral membrane domains (domains C and D) and two hydrophilic domains (domains A and B). EII complexes may exist as distinct proteins or as a single multidomain protein. The PTS catalyzes the uptake of carbohydrates and their conversion into their respective phosphoesters during transport. There are four successive phosphoryl transfers in the PTS. Initial autophosphorylation of EI, using PEP as a substrate, is followed by transfer of the phosphoryl group from EI to HPr. EIIA catalyzes the self-phosphoryl transfer from HPr after which the phosphoryl group is transferred to histidine or cysteine residues of EIIB. The sugar is transported through the membrane-bound EIIC and is phosphorylated by the appropriate sugar-specific EIIB.

Interactions and regulation (reference wiring, genes placed by orthology):
- VAA_01084 [ptsI]/VAA_01882 [ptsI] activates VAA_01083 [ptsH] by phosphorylation.
- VAA_01083 [ptsH] activates the complex of VAA_01085 [crr] + VAA_03335 [ptsG], VAA_02100 [nagE], VAA_01085 [crr], VAA_01377 [scrA], the complex of VAA_01142 [treB] + VAA_01085 [crr], the complex of VAA_02421 [murP] + VAA_01085 [crr], VAA_02789 [mtlA], the complex of VAA_01029 [srlE]/VAA_01034 [srlE] + VAA_01030 [srlB]/VAA_01035 [srlB] + VAA_01028 [srlA]/VAA_01033 [srlA] and the complex of VAA_02886 [ulaB] + VAA_02885 [ulaC] by phosphorylation.
- The complex of VAA_01085 [crr] + VAA_03335 [ptsG] is linked to D-Glucose 6-phosphate (relation type not given).
- VAA_02100 [nagE] is linked to N-Acetyl-D-glucosamine 6-phosphate (relation type not given).
- VAA_01085 [crr] is linked to Maltose 6'-phosphate/D-Glucose 6-phosphate (relation type not given).
- VAA_01377 [scrA] is linked to Sucrose 6-phosphate (relation type not given).
- VAA_01085 [crr] is linked to Arbutin 6-phosphate/Salicin 6-phosphate/6-Phospho-beta-D-glucosyl-(1,4)-D-glucose (relation type not given).
- The complex of VAA_02421 [murP] + VAA_01085 [crr] is linked to N-Acetylmuramic acid 6-phosphate (relation type not given).
- The complex of VAA_01142 [treB] + VAA_01085 [crr] is linked to alpha,alpha'-Trehalose 6-phosphate (relation type not given).
- The complex of VAA_01029 [srlE]/VAA_01034 [srlE] + VAA_01030 [srlB]/VAA_01035 [srlB] + VAA_01028 [srlA]/VAA_01033 [srlA] is linked to Sorbitol 6-phosphate (relation type not given).
- VAA_02789 [mtlA] is linked to D-Mannitol 1-phosphate (relation type not given).
- The complex of VAA_02886 [ulaB] + VAA_02885 [ulaC] is linked to L-Ascorbate 6-phosphate (relation type not given).
- VAA_01084 [ptsI]/VAA_01882 [ptsI] activates VAA_01007 [fruB]/VAA_01083 [ptsH] by phosphorylation.
- VAA_01007 [fruB]/VAA_01083 [ptsH] activates VAA_01005 [fruA]/VAA_02037 [fruAb] by phosphorylation.
- D-Glucose is linked to the complex of VAA_01085 [crr] + VAA_03335 [ptsG] (relation type not given).
- VAA_01006 [fruK] is linked to beta-D-Fructose 1,6-bisphosphate (relation type not given).
- N-Acetyl-D-glucosamine is linked to VAA_02100 [nagE] (relation type not given).
- Maltose/D-Glucose is linked to VAA_01085 [crr] (relation type not given).
- VAA_00370 [ptsP] activates VAA_02735 [ptsO] by phosphorylation.
- VAA_02735 [ptsO] activates VAA_02036 [ptsN]/VAA_02737 [ptsN] by phosphorylation.
- Sucrose is linked to VAA_01377 [scrA] (relation type not given).
- Arbutin/Salicin/Cellobiose is linked to VAA_01085 [crr] (relation type not given).
- Nitrogen is linked to VAA_02036 [ptsN]/VAA_02737 [ptsN] (relation type not given).
- alpha,alpha-Trehalose is linked to the complex of VAA_01142 [treB] + VAA_01085 [crr] (relation type not given).
- N-Acetylmuramate is linked to the complex of VAA_02421 [murP] + VAA_01085 [crr] (relation type not given).
- D-Sorbitol is linked to the complex of VAA_01029 [srlE]/VAA_01034 [srlE] + VAA_01030 [srlB]/VAA_01035 [srlB] + VAA_01028 [srlA]/VAA_01033 [srlA] (relation type not given).
- Mannitol is linked to VAA_02789 [mtlA] (relation type not given).
- Ascorbate is linked to the complex of VAA_02886 [ulaB] + VAA_02885 [ulaC] (relation type not given).

Genes:
- VAA_01084: Phosphoenolpyruvate-protein phosphotransferase [K08483; EC 2.7.3.9]
- VAA_01882: Phosphoenolpyruvate synthase [K08483; EC 2.7.3.9]
- VAA_01083: Phosphocarrier protein HPr [K02784]
- VAA_01085: PTS system, glucose-specific IIA component [K02777; EC 2.7.1.-]
- VAA_03335: PTS system, glucose-specific IIBC component [K02779; EC 2.7.1.199]
- VAA_02100: Hypothetical protein [K02804; EC 2.7.1.193]
- VAA_01377: PTS system, sucrose-specific IIBC component [K02810; EC 2.7.1.211]
- VAA_01142: PTS system, trehalose-specific IIBC component [K02819; EC 2.7.1.201]
- VAA_02421: PTS system, sucrose-specific IIBC component [K11192; EC 2.7.1.192]
- VAA_02789: PTS system, mannitol-specific IIBC component [K02800; EC 2.7.1.197]
- VAA_01030: PTS system, glucitol/sorbitol-specific IIA component [K02781; EC 2.7.1.198]
- VAA_01035: PTS system, glucitol/sorbitol-specific IIA component [K02781; EC 2.7.1.198]
- VAA_01029: PTS system, glucitol/sorbitol-specific IIBC component [K02782; EC 2.7.1.198]
- VAA_01034: PTS system, glucitol/sorbitol-specific IIBC component [K02782; EC 2.7.1.198]
- VAA_01028: PTS system, glucitol/sorbitol-specific IIC2 component [K02783]
- VAA_01033: PTS system, glucitol/sorbitol-specific IIC2 component [K02783]
- VAA_02885: PTS system, 3-keto-L-gulonate specific IIA [K02821; EC 2.7.1.194]
- VAA_02886: PTS system, 3-keto-L-gulonate specific IIB [K02822, K03475; EC 2.7.1.194]
- VAA_01007: PTS system, fructose-specific IIA/FPr component [K11183; EC 2.7.1.202]
- VAA_01005: PTS system, fructose-specific IIBC component [K02770; EC 2.7.1.202]
- VAA_02037: hypothetical protein [K02769; EC 2.7.1.202]
- VAA_01006: 1-phosphofructokinase [K00882; EC 2.7.1.56]
- VAA_00370: Phosphoenolpyruvate-protein phosphotransferase [K08484; EC 2.7.3.9]
- VAA_02735: hypothetical protein [K08485]
- VAA_02036: Phosphocarrier protein HPr [K02806; EC 2.7.1.-]
- VAA_02737: Nitrogen regulatory IIA protein [K02806; EC 2.7.1.-]

Compounds on the reference map, across all species:
Pyruvate; D-Glucose; Ascorbate; Phosphoenolpyruvate; Sucrose; D-Glucose 6-phosphate; D-Fructose; D-Galactose; N-Acetyl-D-glucosamine; D-Mannose; Cellobiose; Maltose; Lactose; D-Mannose 6-phosphate; D-Glucosamine; D-Glucosamine 6-phosphate; D-Fructose 1,6-bisphosphate; N-Acetyl-D-glucosamine 6-phosphate; Mannitol; D-Mannitol 1-phosphate; alpha,alpha'-Trehalose 6-phosphate; Nitrogen; D-Sorbitol; alpha,alpha-Trehalose; D-Fructose 1-phosphate; Sorbitol 6-phosphate; D-Galactose 6-phosphate; N-Acetyl-D-galactosamine; Salicin; Sorbose; Chitobiose; Galactitol; D-Glucoside; D-Galactosamine; N-Acetylmuramate; Sorbose 1-phosphate; Maltose 6'-phosphate; 2-Amino-2-deoxy-D-gluconate; 6-Phospho-beta-D-glucosyl-(1,4)-D-glucose; Lactose 6'-phosphate; Arbutin; Arbutin 6-phosphate; Salicin 6-phosphate; Galactitol 1-phosphate; N-Acetyl-D-galactosamine 6-phosphate; D-Galactosamine 6-phosphate; 2-O-(alpha-D-Mannosyl)-D-glycerate; L-Ascorbate 6-phosphate; Fructoselysine; Fructoselysine 6-phosphate; Sucrose 6-phosphate; N-Acetylmuramic acid 6-phosphate; 2-O-(6-Phospho-alpha-mannosyl)-D-glycerate; D-Glucosaminate-6-phosphate; Glucoselysine; Glucoselysine-6-phosphate; N,N'-Diacetylchitobiose 6'-phosphate

Related pathways:
- Fructose and mannose metabolism
